Cardiolipin Biosynthesis CL(14:0/18:1(11Z)/18:3(9Z,12Z,15Z)/20:4(8Z,11Z,14Z,17Z)) (SMP0083167, PW084185)

Organism: Caenorhabditis elegans
Category: Metabolite Pathway / Metabolic

Summary:
Cardiolipin (CL) is an important component of the inner mitochondrial membrane where it constitutes about 20% of the total lipid composition. It is essential for the optimal function of numerous enzymes that are involved in mitochondrial energy metabolism (Wikipedia). Cardiolipin biosynthesis occurs mainly in the mitochondria, but there also exists an alternative synthesis route for CDP-diacylglycerol that takes place in the endoplasmic reticulum. This second route may supplement this pathway. All membrane-localized enzymes are coloured dark green in the image. First, dihydroxyacetone phosphate (or glycerone phosphate) from glycolysis is used by the cytosolic enzyme glycerol-3-phosphate dehydrogenase [NAD(+)] to synthesize sn-glycerol 3-phosphate. Second, the mitochondrial outer membrane enzyme glycerol-3-phosphate acyltransferase esterifies an acyl-group to the sn-1 position of sn-glycerol 3-phosphate to form 1-acyl-sn-glycerol 3-phosphate (lysophosphatidic acid or LPA). Third, the enzyme 1-acyl-sn-glycerol-3-phosphate acyltransferase converts LPA into phosphatidic acid (PA or 1,2-diacyl-sn-glycerol 3-phosphate) by esterifying an acyl-group to the sn-2 position of the glycerol backbone. PA is then transferred to the inner mitochondrial membrane to continue cardiolipin synthesis. Fourth, magnesium-dependent phosphatidate cytidylyltransferase catalyzes the conversion of PA into CDP-diacylglycerol. Fifth, CDP-diacylglycerol--glycerol-3-phosphate 3-phosphatidyltransferase synthesizes phosphatidylglycerophosphate (PGP). Sixth, phosphatidylglycerophosphatase and protein-tyrosine phosphatase dephosphorylates PGP to form phosphatidylglycerol (PG). Last, cardiolipin synthase catalyzes the synthesis of cardiolipin by transferring a phosphatidyl group from a second CDP-diacylglycerol to PG.

Steps:
1. NADH + Dihydroxyacetone phosphate + Hydrogen Ion => NAD + Glycerol 3-phosphate; catalyst: Glycerol-3-phosphate dehydrogenase [NAD(+)], cytoplasmic (gpdh-2)
2. Tetradecanoyl-CoA + Glycerol 3-phosphate => Coenzyme A + LPA(14:0/0:0); catalyst: Probable glycerol-3-phosphate acyltransferase, mitochondrial (acl-6)
3. LPA(14:0/0:0) + cis-Vaccenoyl-CoA => Coenzyme A + PA(14:0/18:1(11Z)); catalyst: Putative 1-acyl-sn-glycerol-3-phosphate acyltransferase acl-1 (acl-1)
4. Transport: PA(14:0/18:1(11Z)) [Mitochondrial Outer Membrane] => PA(14:0/18:1(11Z)) [Mitochondrial Inner Membrane]
5. Cytidine triphosphate + PA(14:0/18:1(11Z)) => CDP-DG(14:0/18:1(11Z)) + Pyrophosphate; catalyst: Phosphatidate cytidylyltransferase (cdgs-1); EC 2.7.7.41
6. CDP-DG(14:0/18:1(11Z)) + Glycerol 3-phosphate => Cytidine monophosphate + PGP(14:0/18:1(11Z)); catalyst: CDP-diacylglycerol--glycerol-3-phosphate 3-phosphatidyltransferase (pgs-1); EC 2.7.8.5
7. Water + PGP(14:0/18:1(11Z)) => Phosphate + PG(14:0/18:1(11Z)); catalyst: Uncharacterized protein (F13D11.3)
8. CDP-DG(18:3(9Z,12Z,15Z)/20:4(8Z,11Z,14Z,17Z)) + PG(14:0/18:1(11Z)) => Cytidine monophosphate + CL(14:0/18:1(11Z)/18:3(9Z,12Z,15Z)/20:4(8Z,11Z,14Z,17Z)); catalyst: Probable cardiolipin synthase (CMP-forming) (crls-1)

Linked pathways:
Glycolysis via Dihydroxyacetone phosphate

Proteins:
Probable glycerol-3-phosphate dehydrogenase 2 (gpdh-2, P34517); Probable cardiolipin synthase (CMP-forming) (crls-1, O01916); Uncharacterized protein (F13D11.3, Q19388); CDP-diacylglycerol--glycerol-3-phosphate 3-phosphatidyltransferase (pgs-1, Q9BL79); Phosphatidate cytidylyltransferase (cdgs-1, P53439); Putative 1-acyl-sn-glycerol-3-phosphate acyltransferase acl-1 (acl-1, Q93841); Probable glycerol-3-phosphate acyltransferase, mitochondrial (acl-6, Q22949)

Metabolites:
CDP-DG(14:0/18:1(11Z)); CDP-DG(18:3(9Z,12Z,15Z)/20:4(8Z,11Z,14Z,17Z)); CL(14:0/18:1(11Z)/18:3(9Z,12Z,15Z)/20:4(8Z,11Z,14Z,17Z)); Coenzyme A; Cytidine monophosphate; Cytidine triphosphate; Dihydroxyacetone phosphate; Glycerol 3-phosphate; Hydrogen Ion; LPA(14:0/0:0); NAD; NADH; PA(14:0/18:1(11Z)); PG(14:0/18:1(11Z)); PGP(14:0/18:1(11Z)); Phosphate; Pyrophosphate; Tetradecanoyl-CoA; Water; cis-Vaccenoyl-CoA

References:
PMID 22409430, PMID 28978773, PMID 26121959, PMID 7906398, PMID 9851916, PMID 24449268